Citric acid cycle in Homo sapiens
Subsystem of Th17_SpecificModel_matlab (HelikarLab/COMO), a genome-scale metabolic model of Homo sapiens. It holds 19 reactions and 26 genes.

reaction | equation | compartment | EC | gene rule | PMID
ACITL: ATP-Citrate lyase | ATP + Citrate + CoA -> Acetyl Coenzyme A + ADP + Oxaloacetate + Orthophosphate | cytoplasm | 2.3.3.8 | ACLY | -
MDH: Malate dehydrogenase | (S)-Malate + NAD+ <-> H+ + NADH + Oxaloacetate | cytoplasm | 1.1.1.37 | MDH1B or MDH1 | -
ACONT: Aconitate hydratase | Citrate <-> Isocitric Acid | cytoplasm | 4.2.1.3 | IREB2 or ACO1 | -
ICDHy | Isocitric Acid + NADP+ -> 2-Oxoglutarate + CO2 + NADPH | cytoplasm | 1.1.1.42 | IDH1 | -
CITL: Citrate lyase | Citrate -> Acetate + Oxaloacetate | cytoplasm | 4.1.3.6 | CLYBL | -
FUM: Fumarase | Fumarate + H2O <-> (S)-Malate | cytoplasm | 4.2.1.2 | FH | -
ICDHyp: Isocitrate dehydrogenase  NADP | Isocitric Acid + NADP+ -> 2-Oxoglutarate + CO2 + NADPH | peroxisome | 1.1.1.42 | IDH1 | -
MDHx | (S)-Malate + NAD+ <-> H+ + NADH + Oxaloacetate | peroxisome | - | - | -
r0509: Succinate:Ubiquinone Oxidoreductase | Ubiquinone-10 + Succinate -> Fumarate + Ubiquinol-10 | mitochondrion | 1.3.5.1 | (SDHA) and (SDHB) and (SDHC) and (SDHD) | -
FUMm: Fumarase  mitochondrial | Fumarate + H2O <-> (S)-Malate | mitochondrion | 4.2.1.2 | FH | -
MDHm: Malate dehydrogenase  mitochondrial | (S)-Malate + NAD+ <-> H+ + NADH + Oxaloacetate | mitochondrion | 1.1.1.37 | MDH2 or MDH1 | -
CSm: Citrate synthase | Acetyl Coenzyme A + H2O + Oxaloacetate -> Citrate + CoA + H+ | mitochondrion | 2.3.3.1, 2.3.3.16, 2.3.3.3 | CS | -
ACONTm: Aconitate hydratase | Citrate <-> Isocitric Acid | mitochondrion | 4.2.1.3 | ACO2 or ACO1 | -
ICDHxm: Isocitrate dehydrogenase  NAD | Isocitric Acid + NAD+ -> 2-Oxoglutarate + CO2 + NADH | mitochondrion | 1.1.1.41 | (IDH3G) and (IDH3B) and (IDH3A) | -
AKGDm: 2-oxoglutarate dehydrogenase | 2-Oxoglutarate + CoA + NAD+ -> CO2 + NADH + Succinyl Coenzyme A | mitochondrion | 1.2.1.52, 1.2.4.2, 1.8.1.4 | (OGDH) and (DLD) and (PDHX) and (DLST) | -
SUCOAS1m: Succinyl-CoA ligase (GDP-forming) | CoA + GTP + Succinate <-> GDP + Orthophosphate + Succinyl Coenzyme A | mitochondrion | 6.2.1.4 | (SUCLG1) and (SUCLG2) | -
SUCOASm: Succinate  CoA ligase  ADP forming | ATP + CoA + Succinate <-> ADP + Orthophosphate + Succinyl Coenzyme A | mitochondrion | 6.2.1.5 | (SUCLG1) and (SUCLA2) | -
ICDHyrm | Isocitric Acid + NADP+ <-> 2-Oxoglutarate + CO2 + NADPH | mitochondrion | 1.1.1.42 | IDH2 | -
SUCD1m: Succinate dehydrogenase | FAD + Succinate <-> FADH2 + Fumarate | mitochondrion | 1.3.99.1 | (SDHA) and (SDHD) and (SDHC) and (SDHB) | -

Genes: ACLY, IREB2, ACO1, ACO2, OGDH, DLD, PDHX, DLST, CLYBL, CS, FH, IDH3G, IDH3B, IDH3A, IDH1, IDH2, MDH1B, MDH1, MDH2, SDHA, SDHB, SDHC, SDHD, SUCLG1, SUCLG2, SUCLA2